ec042 (PaulineGHG/aucomana): fatty acid beta-oxidation II (peroxisome)
Organism: an organism or community that the file does not name
4 reactions and 7 genes.

1. 2,3,4-saturated fatty acyl-CoA synthetase (ACYLCOASYN-RXN)
   a 2,3,4-saturated fatty acid + CoA + ATP → a 2,3,4-saturated fatty acyl CoA + diphosphate + AMP  (cytosol)
   Genes: (EC042_2790) or (EC042_1970)

2. fatty acid oxidation complex alpha subunit [includes: enoyl-CoA hydratase; 3-hydroxyacyl-CoA dehydrogenase; 3-hydroxybutyryl-CoA epimerase] (ENOYL-COA-HYDRAT-RXN)
   a (2E)-2-enoyl-CoA + H2O → a 2,3,4-saturated (3S)-3-hydroxyacyl-CoA  (cytosol)
   Genes: (EC042_4224) or (EC042_2581)

3. fatty acid oxidation complex alpha subunit [includes: enoyl-CoA hydratase; 3-hydroxyacyl-CoA dehydrogenase; 3-hydroxybutyryl-CoA epimerase] (OHACYL-COA-DEHYDROG-RXN)
   a 2,3,4-saturated (3S)-3-hydroxyacyl-CoA + NAD+ → NADH + a 2,3,4-saturated 3-oxoacyl-CoA + H+  (cytosol)
   Genes: (EC042_4224) or (EC042_2581)

4. fatty acid oxidation comple beta subunit (3-ketoacyl-CoA thiolase) (KETOACYLCOATHIOL-RXN)
   CoA + a 2,3,4-saturated 3-oxoacyl-CoA → a 2,3,4-saturated fatty acyl CoA + acetyl-CoA  (cytosol)
   Genes: (EC042_2465) or (EC042_4223) or (EC042_2582)

Genes: EC042_2790, EC042_1970, EC042_4224, EC042_2581, EC042_2465, EC042_4223, EC042_2582